Reactions with no subsystem in Bdellovibrio bacteriovorus HD100 (part 2 of 3)
Subsystem of Bdellovibrio bacteriovorus HD100 SEED model (ModelSEED/ProjectNotebooks), a genome-scale metabolic model of Bdellovibrio bacteriovorus HD100. It holds 542 reactions and 277 genes.

195. CDP-Diacylglycerol pyrophostatase (n-C18:0), EC 3.6.1.26
   H2O + CDP-1,2-dioctadecanoylglycerol => CMP + 1,2-dioctadecanoyl-sn-glycerol 3-phosphate  (cytosol)
   Genes: peg.472

196. Phosphatidylserine syntase (n-C18:0), EC 2.7.8.8
   L-Serine + CDP-1,2-dioctadecanoylglycerol => CMP + H+ + phosphatidylserine dioctadecanoyl  (cytosol)
   Genes: peg.441

197. stearyl-ACP:[acyl-carrier-protein] transferase, EC 2.3.1.3
   CoA + Octodecanoyl-ACP <=> strcoa + ACP  (cytosol)
   Genes: peg.1839

198. 2-methylpropionyl-CoA:[acyl-carrier-protein] transferase, EC 2.3.1.0
   Isobutyryl-CoA + ACP <=> CoA + isobutyryl-ACP  (cytosol)
   Genes: peg.1839

199. 2-methylpropionyl-ACP:malonyl-[acyl-carrier-protein] C-acyltransferase (decarboxylating), EC 2.3.1.0
   H+ + Malonyl-acyl-carrierprotein- + isobutyryl-ACP => CO2 + ACP + 4-methyl-3-oxo-pentanoyl-ACP  (cytosol)
   Genes: peg.1836 and peg.1840

200. 2-methylbutanoyl-CoA:[acyl-carrier-protein] transferase, EC 2.3.1.0
   2-Methylbutyryl-CoA + ACP <=> CoA + 2-methylbutyryl-ACP  (cytosol)
   Genes: peg.1839

201. 4-methyl-3-oxo-hexanoyl-ACP:malonyl-[acyl-carrier-protein] C-acyltransferase (decarboxylating), EC 2.3.1.0
   H+ + Malonyl-acyl-carrierprotein- + 2-methylbutyryl-ACP => CO2 + ACP + 4-methyl-3-oxo-hexanoyl-ACP  (cytosol)
   Genes: peg.1836 and peg.1840

202. 3-methylbutanoyl-CoA:[acyl-carrier-protein] transferase, EC 2.3.1.0
   Isovaleryl-CoA + ACP <=> CoA + isovaleryl-ACP  (cytosol)
   Genes: peg.1839

203. 3-methylbutanoyl-ACP:malonyl-[acyl-carrier-protein] C-acyltransferase (decarboxylating), EC 2.3.1.0
   H+ + Malonyl-acyl-carrierprotein- + isovaleryl-ACP => CO2 + ACP + 5-methyl-3-oxo-hexanoyl-ACP  (cytosol)
   Genes: peg.1836 and peg.1840

204. 14-methyl-pentadecanoyl-ACP:[acyl-carrier-protein] transferase, EC 2.3.1.0
   CoA + 14-methyl-pentadecanoyl-ACP <=> fa6coa + ACP  (cytosol)
   Genes: peg.1839

205. isohexadecanoyl-1-acylglycerol-3-phosphate O-acyltransferase, EC 2.3.1.51
   fa6coa + 1-isohexadecanoyl-sn-glycerol 3-phosphate => CoA + 1,2-diisohexadecanoyl-sn-glycerol 3-phosphate  (cytosol)
   Genes: peg.2652

206. isohexadecanoyl-phosphatidate cytidylyltransferase, EC 2.7.7.41
   CTP + 1,2-diisohexadecanoyl-sn-glycerol 3-phosphate <=> PPi + CDP-1,2-diisohexadecanoylglycerol  (cytosol)
   Genes: peg.2651 or peg.3465

207. isohexadecanoyl-CDPdiacylglycerol-serine O-phosphatidyltransferase, EC 2.7.8.8
   L-Serine + CDP-1,2-diisohexadecanoylglycerol => CMP + H+ + Diisohexadecanoylphosphatidylserine  (cytosol)
   Genes: peg.441

208. 12-methyl-tridecanoyl-ACP:[acyl-carrier-protein] transferase, EC 2.3.1.0
   CoA + 12-methyl-tridecanoyl-ACP <=> fa1coa + ACP  (cytosol)
   Genes: peg.1839

209. isotetradecanoyl-1-acylglycerol-3-phosphate O-acyltransferase, EC 2.3.1.51
   fa1coa + 1-isotetradecanoyl-sn-glycerol 3-phosphate => CoA + 1,2-diisotetradecanoyl-sn-glycerol 3-phosphate  (cytosol)
   Genes: peg.2652

210. isotetradecanoyl-phosphatidate cytidylyltransferase, EC 2.7.7.41
   CTP + 1,2-diisotetradecanoyl-sn-glycerol 3-phosphate <=> PPi + CDP-1,2-diisotetradecanoylglycerol  (cytosol)
   Genes: peg.2651 or peg.3465

211. isotetradecanoyl-CDPdiacylglycerol-serine O-phosphatidyltransferase, EC 2.7.8.8
   L-Serine + CDP-1,2-diisotetradecanoylglycerol => CMP + H+ + Diisotetradecanoylphosphatidylserine  (cytosol)
   Genes: peg.441

212. tetradecanoyl-ACP:[acyl-carrier-protein] transferase, EC 2.3.1.1
   CoA + Myristoyl-ACP <=> Myristoyl-CoA + ACP  (cytosol)
   Genes: peg.1839

213. myristoyl-1-acylglycerol-3-phosphate O-acyltransferase, EC 2.3.1.51
   Myristoyl-CoA + 1-tetradecanoyl-sn-glycerol 3-phosphate => CoA + 1,2-ditetradecanoyl-sn-glycerol 3-phosphate  (cytosol)
   Genes: peg.2652

214. CDP-diacylglycerol synthetase (n-C14:0), EC 2.7.7.41
   CTP + 1,2-ditetradecanoyl-sn-glycerol 3-phosphate <=> PPi + CDP-1,2-ditetradecanoylglycerol  (cytosol)
   Genes: peg.2651 or peg.3465

215. Phosphatidylserine syntase (n-C14:0), EC 2.7.8.8
   L-Serine + CDP-1,2-ditetradecanoylglycerol => CMP + H+ + phosphatidylserine ditetradecanoyl  (cytosol)
   Genes: peg.441

216. CDP-Diacylglycerol pyrophostatase (n-C14:0), EC 3.6.1.26
   H2O + CDP-1,2-ditetradecanoylglycerol => CMP + 1,2-ditetradecanoyl-sn-glycerol 3-phosphate  (cytosol)
   Genes: peg.472

217. hexadecanoyl-ACP:[acyl-carrier-protein] transferase, EC 2.3.1.2
   CoA + hexadecanoyl-acp <=> Palmitoyl-CoA + ACP  (cytosol)
   Genes: peg.1839

218. palmitoyl-1-acylglycerol-3-phosphate O-acyltransferase, EC 2.3.1.51
   Palmitoyl-CoA + 1-hexadecanoyl-sn-glycerol 3-phosphate => CoA + 1,2-dihexadecanoyl-sn-glycerol 3-phosphate  (cytosol)
   Genes: peg.2652

219. CDP-diacylglycerol synthetase (n-C16:0), EC 2.7.7.41
   CTP + 1,2-dihexadecanoyl-sn-glycerol 3-phosphate <=> PPi + CDP-1,2-dihexadecanoylglycerol  (cytosol)
   Genes: peg.2651 or peg.3465

220. Phosphatidylserine syntase (n-C16:0), EC 2.7.8.8
   L-Serine + CDP-1,2-dihexadecanoylglycerol => CMP + H+ + phosphatidylserine dihexadecanoyl  (cytosol)
   Genes: peg.441

221. CDP-Diacylglycerol pyrophostatase (n-C16:0), EC 3.6.1.26
   H2O + CDP-1,2-dihexadecanoylglycerol => CMP + 1,2-dihexadecanoyl-sn-glycerol 3-phosphate  (cytosol)
   Genes: peg.472

222. 13-methyl-tetra-decanoyl-ACP:[acyl-carrier-protein] transferase, EC 2.3.1.0
   CoA + 13-methyl-tetra-decanoyl-ACP <=> fa3coa + ACP  (cytosol)
   Genes: peg.1839

223. isopentadecanoyl-1-acylglycerol-3-phosphate O-acyltransferase, EC 2.3.1.51
   fa3coa + 1-isopentadecanoyl-sn-glycerol 3-phosphate => CoA + 1,2-diisopentadecanoyl-sn-glycerol 3-phosphate  (cytosol)
   Genes: peg.2652

224. isopentadecanoyl-phosphatidate cytidylyltransferase, EC 2.7.7.41
   CTP + 1,2-diisopentadecanoyl-sn-glycerol 3-phosphate <=> PPi + CDP-1,2-diisopentadecanoylglycerol  (cytosol)
   Genes: peg.2651 or peg.3465

225. isopentadecanoyl-CDPdiacylglycerol-serine O-phosphatidyltransferase, EC 2.7.8.8
   L-Serine + CDP-1,2-diisopentadecanoylglycerol => CMP + H+ + Diisopentadecanoylphosphatidylserine  (cytosol)
   Genes: peg.441

226. 14-methyl-hexa-decanoyl-ACP:[acyl-carrier-protein] transferase, EC 2.3.1.0
   CoA + 14-methyl-hexa-decanoyl-ACP <=> fa12coa + ACP  (cytosol)
   Genes: peg.1839

227. 12-methyl-tetra-decanoyl-ACP:[acyl-carrier-protein] transferase, EC 2.3.1.0
   CoA + 12-methyl-tetra-decanoyl-ACP <=> fa4coa + ACP  (cytosol)
   Genes: peg.1839

228. anteisopentadecanoyl-1-acylglycerol-3-phosphate O-acyltransferase, EC 2.3.1.51
   fa4coa + 1-anteisopentadecanoyl-sn-glycerol 3-phosphate => CoA + 1,2-dianteisopentadecanoyl-sn-glycerol 3-phosphate  (cytosol)
   Genes: peg.2652

229. anteisopentadecanoyl-phosphatidate cytidylyltransferase, EC 2.7.7.41
   CTP + 1,2-dianteisopentadecanoyl-sn-glycerol 3-phosphate <=> PPi + CDP-1,2-dianteisopentadecanoylglycerol  (cytosol)
   Genes: peg.2651 or peg.3465

230. anteisopentadecanoyl-CDPdiacylglycerol-serine O-phosphatidyltransferase, EC 2.7.8.8
   L-Serine + CDP-1,2-dianteisopentadecanoylglycerol => CMP + H+ + Dianteisopentadecanoylphosphatidylserine  (cytosol)
   Genes: peg.441

231. 15-methyl-hexa-decanoyl-ACP:[acyl-carrier-protein] transferase, EC 2.3.1.0
   CoA + 15-methyl-hexa-decanoyl-ACP <=> fa11coa + ACP  (cytosol)
   Genes: peg.1839

232. 5-methyl-3-oxo-hexanoyl-ACP:NADP+ oxidoreductase, EC 1.1.1.0
   NADPH + H+ + 5-methyl-3-oxo-hexanoyl-ACP <=> NADP + 5-methyl-3-hydroxy-hexanoyl-ACP  (cytosol)
   Genes: peg.1838

233. 5-methyl-3-hydroxy-hexanoyl-ACP hydro-lyase, EC 4.2.1.0
   5-methyl-3-hydroxy-hexanoyl-ACP <=> H2O + 5-methyl-trans-hex-2-enoyl-ACP  (cytosol)
   Genes: INITIAL GAP FILLING

234. 5-methyl-trans-hex-2-enoyl-ACP:NAD+ oxidoreductase (A-specific), EC 1.3.1.0
   NADH + H+ + 5-methyl-trans-hex-2-enoyl-ACP => NAD + 5-methyl-hexanoyl-ACP  (cytosol)
   Genes: GAP FILLING

235. 5-methyl-hexanoyl-ACP:malonyl-[acyl-carrier-protein] C-acyltransferase (decarboxylating), EC 2.3.1.0
   H+ + Malonyl-acyl-carrierprotein- + 5-methyl-hexanoyl-ACP => CO2 + ACP + 7-methyl-3-oxo-octanoyl-ACP  (cytosol)
   Genes: peg.1836 and peg.1840

236. 7-methyl-3-oxo-octanoyl-ACP:NADP+ oxidoreductase, EC 1.1.1.0
   NADPH + H+ + 7-methyl-3-oxo-octanoyl-ACP <=> NADP + 7-methyl-3-hydroxy-octanoyl-ACP  (cytosol)
   Genes: peg.1838

237. 7-methyl-3-hydroxy-octanoyl-ACP hydro-lyase, EC 4.2.1.0
   7-methyl-3-hydroxy-octanoyl-ACP <=> H2O + 7-methyl-trans-oct-2-enoyl-ACP  (cytosol)
   Genes: INITIAL GAP FILLING

238. 7-methyl-trans-oct-2-enoyl-ACP:NAD+ oxidoreductase (A-specific), EC 1.3.1.0
   NADH + H+ + 7-methyl-trans-oct-2-enoyl-ACP => NAD + 7-methyl-octanoyl-ACP  (cytosol)
   Genes: GAP FILLING

239. 7-methyl-octanoyl-ACP:malonyl-[acyl-carrier-protein] C-acyltransferase (decarboxylating), EC 2.3.1.0
   H+ + Malonyl-acyl-carrierprotein- + 7-methyl-octanoyl-ACP => CO2 + ACP + 9-methyl-3-oxo-decanoyl-ACP  (cytosol)
   Genes: peg.1836 and peg.1840

240. 9-methyl-3-oxo-decanoyl-ACP:NADP+ oxidoreductase, EC 1.1.1.0
   NADPH + H+ + 9-methyl-3-oxo-decanoyl-ACP <=> NADP + 9-methyl-3-hydroxy-decanoyl-ACP  (cytosol)
   Genes: peg.1838

241. 9-methyl-3-hydroxy-decanoyl-ACP hydro-lyase, EC 4.2.1.0
   9-methyl-3-hydroxy-decanoyl-ACP <=> H2O + 9-methyl-trans-dec-2-enoyl-ACP  (cytosol)
   Genes: INITIAL GAP FILLING

242. 9-methyl-trans-dec-2-enoyl-ACP:NADP+ oxidoreductase (A-specific), EC 1.3.1.0
   NADPH + H+ + 9-methyl-trans-dec-2-enoyl-ACP => NADP + 9-methyl-decanoyl-ACP  (cytosol)
   Genes: GAP FILLING

243. 9-methyl-decanoyl-ACP:malonyl-[acyl-carrier-protein] C-acyltransferase (decarboxylating), EC 2.3.1.0
   H+ + Malonyl-acyl-carrierprotein- + 9-methyl-decanoyl-ACP => CO2 + ACP + 11-methyl-3-oxo-dodecanoyl-ACP  (cytosol)
   Genes: peg.1836 and peg.1840

244. 11-methyl-3-oxo-dodecanoyl-ACP:NADP+ oxidoreductase, EC 1.1.1.0
   NADPH + H+ + 11-methyl-3-oxo-dodecanoyl-ACP <=> NADP + 11-methyl-3-hydroxy-dodecanoyl-ACP  (cytosol)
   Genes: peg.1838

245. 11-methyl-3-hydroxy-dodecanoyl-ACP hydro-lyase, EC 4.2.1.0
   11-methyl-3-hydroxy-dodecanoyl-ACP <=> H2O + 11-methyl-trans-dodec-2-enoyl-ACP  (cytosol)
   Genes: INITIAL GAP FILLING

246. 11-methyl-trans-dodec-2-enoyl-ACP:NADP+ oxidoreductase (A-specific), EC 1.3.1.0
   NADPH + H+ + 11-methyl-trans-dodec-2-enoyl-ACP => NADP + 11-methyl-dodecanoyl-ACP  (cytosol)
   Genes: GAP FILLING

247. 11-methyl-dodecanoyl-ACP:malonyl-[acyl-carrier-protein] C-acyltransferase (decarboxylating), EC 2.3.1.0
   H+ + Malonyl-acyl-carrierprotein- + 11-methyl-dodecanoyl-ACP => CO2 + ACP + 13-methyl-3-oxo-tetra-decanoyl-ACP  (cytosol)
   Genes: peg.1836 and peg.1840

248. 13-methyl-3-oxo-tetra-decanoyl-ACP:NADP+ oxidoreductase, EC 1.1.1.0
   NADPH + H+ + 13-methyl-3-oxo-tetra-decanoyl-ACP <=> NADP + 13-methyl-3-hydroxy-tetra-decanoyl-ACP  (cytosol)
   Genes: peg.1838

249. 13-methyl-3-hydroxy-tetra-decanoyl-ACP hydro-lyase, EC 4.2.1.0
   13-methyl-3-hydroxy-tetra-decanoyl-ACP <=> H2O + 13-methyl-trans-tetra-dec-2-enoyl-ACP  (cytosol)
   Genes: INITIAL GAP FILLING

250. 13-methyl-trans-tetra-dec-2-enoyl-ACP:NADP+ oxidoreductase (A-specific), EC 1.3.1.0
   NADPH + H+ + 13-methyl-trans-tetra-dec-2-enoyl-ACP => NADP + 13-methyl-tetra-decanoyl-ACP  (cytosol)
   Genes: GAP FILLING

251. 13-methyl-tetra-decanoyl-ACP:malonyl-[acyl-carrier-protein] C-acyltransferase (decarboxylating), EC 2.3.1.0
   H+ + Malonyl-acyl-carrierprotein- + 13-methyl-tetra-decanoyl-ACP => CO2 + ACP + 15-methyl-3-oxo-hexa-decanoyl-ACP  (cytosol)
   Genes: peg.1836 and peg.1840

252. 15-methyl-3-oxo-hexa-decanoyl-ACP:NADP+ oxidoreductase, EC 1.1.1.0
   NADPH + H+ + 15-methyl-3-oxo-hexa-decanoyl-ACP <=> NADP + 15-methyl-3-hydroxy-hexa-decanoyl-ACP  (cytosol)
   Genes: peg.1838

253. 15-methyl-3-hydroxy-hexa-decanoyl-ACP hydro-lyase, EC 4.2.1.0
   15-methyl-3-hydroxy-hexa-decanoyl-ACP <=> H2O + 15-methyl-trans-hexa-dec-2-enoyl-ACP  (cytosol)
   Genes: INITIAL GAP FILLING

254. 15-methyl-trans-hexa-dec-2-enoyl-ACP:NAD+ oxidoreductase (A-specific), EC 1.3.1.0
   NADH + H+ + 15-methyl-trans-hexa-dec-2-enoyl-ACP => NAD + 15-methyl-hexa-decanoyl-ACP  (cytosol)
   Genes: GAP FILLING

255. 4-methyl-3-oxo-hexanoyl-ACP:NADP+ oxidoreductase, EC 1.1.1.0
   NADPH + H+ + 4-methyl-3-oxo-hexanoyl-ACP <=> NADP + 4-methyl-3-hydroxy-hexanoyl-ACP  (cytosol)
   Genes: peg.1838

256. 4-methyl-3-hydroxy-hexanoyl-ACP hydro-lyase, EC 4.2.1.0
   4-methyl-3-hydroxy-hexanoyl-ACP <=> H2O + 4-methyl-trans-hex-2-enoyl-ACP  (cytosol)
   Genes: INITIAL GAP FILLING

257. 4-methyl-trans-hex-2-enoyl-ACP:NADP+ oxidoreductase (A-specific), EC 1.3.1.0
   NADPH + H+ + 4-methyl-trans-hex-2-enoyl-ACP => NADP + 4-methyl-hexanoyl-ACP  (cytosol)
   Genes: GAP FILLING

258. 4-methyl-hexanoyl-ACP:malonyl-[acyl-carrier-protein] C-acyltransferase (decarboxylating), EC 2.3.1.0
   H+ + Malonyl-acyl-carrierprotein- + 4-methyl-hexanoyl-ACP => CO2 + ACP + 6-methyl-3-oxo-octanoyl-ACP  (cytosol)
   Genes: peg.1836 and peg.1840

259. 6-methyl-3-oxo-octanoyl-ACP:NADP+ oxidoreductase, EC 1.1.1.0
   NADPH + H+ + 6-methyl-3-oxo-octanoyl-ACP <=> NADP + 6-methyl-3-hydroxy-octanoyl-ACP  (cytosol)
   Genes: peg.1838

260. 6-methyl-3-hydroxy-octanoyl-ACP hydro-lyase, EC 4.2.1.0
   6-methyl-3-hydroxy-octanoyl-ACP <=> H2O + 6-methyl-trans-oct-2-enoyl-ACP  (cytosol)
   Genes: INITIAL GAP FILLING

261. 6-methyl-trans-oct-2-enoyl-ACP:NAD+ oxidoreductase (A-specific), EC 1.3.1.0
   NADH + H+ + 6-methyl-trans-oct-2-enoyl-ACP => NAD + 6-methyl-octanoyl-ACP  (cytosol)
   Genes: GAP FILLING

262. 6-methyl-octanoyl-ACP:malonyl-[acyl-carrier-protein] C-acyltransferase (decarboxylating), EC 2.3.1.0
   H+ + Malonyl-acyl-carrierprotein- + 6-methyl-octanoyl-ACP => CO2 + ACP + 8-methyl-3-oxo-decanoyl-ACP  (cytosol)
   Genes: peg.1836 and peg.1840

263. 8-methyl-3-oxo-decanoyl-ACP:NADP+ oxidoreductase, EC 1.1.1.0
   NADPH + H+ + 8-methyl-3-oxo-decanoyl-ACP <=> NADP + 8-methyl-3-hydroxy-decanoyl-ACP  (cytosol)
   Genes: peg.1838

264. 8-methyl-3-hydroxy-decanoyl-ACP hydro-lyase, EC 4.2.1.0
   8-methyl-3-hydroxy-decanoyl-ACP <=> H2O + 8-methyl-trans-dec-2-enoyl-ACP  (cytosol)
   Genes: INITIAL GAP FILLING

265. 8-methyl-trans-dec-2-enoyl-ACP:NADP+ oxidoreductase (A-specific), EC 1.3.1.0
   NADPH + H+ + 8-methyl-trans-dec-2-enoyl-ACP => NADP + 8-methyl-decanoyl-ACP  (cytosol)
   Genes: GAP FILLING

266. 8-methyl-decanoyl-ACP:malonyl-[acyl-carrier-protein] C-acyltransferase (decarboxylating), EC 2.3.1.0
   H+ + Malonyl-acyl-carrierprotein- + 8-methyl-decanoyl-ACP => CO2 + ACP + 10-methyl-3-oxo-dodecanoyl-ACP  (cytosol)
   Genes: peg.1836 and peg.1840

267. 10-methyl-3-oxo-dodecanoyl-ACP:NADP+ oxidoreductase, EC 1.1.1.0
   NADPH + H+ + 10-methyl-3-oxo-dodecanoyl-ACP <=> NADP + 10-methyl-3-hydroxy-dodecanoyl-ACP  (cytosol)
   Genes: peg.1838

268. 10-methyl-3-hydroxy-dodecanoyl-ACP hydro-lyase, EC 4.2.1.0
   10-methyl-3-hydroxy-dodecanoyl-ACP <=> H2O + 10-methyl-trans-dodec-2-enoyl-ACP  (cytosol)
   Genes: INITIAL GAP FILLING

269. 10-methyl-trans-dodec-2-enoyl-ACP:NADP+ oxidoreductase (A-specific), EC 1.3.1.0
   NADPH + H+ + 10-methyl-trans-dodec-2-enoyl-ACP => NADP + 10-methyl-dodecanoyl-ACP  (cytosol)
   Genes: GAP FILLING

270. 10-methyl-dodecanoyl-ACP:malonyl-[acyl-carrier-protein] C-acyltransferase (decarboxylating), EC 2.3.1.0
   H+ + Malonyl-acyl-carrierprotein- + 10-methyl-dodecanoyl-ACP => CO2 + ACP + 12-methyl-3-oxo-tetra-decanoyl-ACP  (cytosol)
   Genes: peg.1836 and peg.1840

271. 12-methyl-3-oxo-tetra-decanoyl-ACP:NADP+ oxidoreductase, EC 1.1.1.0
   NADPH + H+ + 12-methyl-3-oxo-tetra-decanoyl-ACP <=> NADP + 12-methyl-3-hydroxy-tetra-decanoyl-ACP  (cytosol)
   Genes: peg.1838

272. 12-methyl-3-hydroxy-tetra-decanoyl-ACP hydro-lyase, EC 4.2.1.0
   12-methyl-3-hydroxy-tetra-decanoyl-ACP <=> H2O + 12-methyl-trans-tetra-dec-2-enoyl-ACP  (cytosol)
   Genes: INITIAL GAP FILLING

273. 12-methyl-trans-tetra-dec-2-enoyl-ACP:NAD+ oxidoreductase (A-specific), EC 1.3.1.0
   NADH + H+ + 12-methyl-trans-tetra-dec-2-enoyl-ACP => NAD + 12-methyl-tetra-decanoyl-ACP  (cytosol)
   Genes: GAP FILLING

274. 12-methyl-tetra-decanoyl-ACP:malonyl-[acyl-carrier-protein] C-acyltransferase (decarboxylating), EC 2.3.1.0
   H+ + Malonyl-acyl-carrierprotein- + 12-methyl-tetra-decanoyl-ACP => CO2 + ACP + 14-methyl-3-oxo-hexa-decanoyl-ACP  (cytosol)
   Genes: peg.1836 and peg.1840

275. 14-methyl-3-oxo-hexa-decanoyl-ACP:NADP+ oxidoreductase, EC 1.1.1.0
   NADPH + H+ + 14-methyl-3-oxo-hexa-decanoyl-ACP <=> NADP + 14-methyl-3-hydroxy-hexa-decanoyl-ACP  (cytosol)
   Genes: peg.1838

276. 14-methyl-3-hydroxy-hexa-decanoyl-ACP hydro-lyase, EC 4.2.1.0
   14-methyl-3-hydroxy-hexa-decanoyl-ACP <=> H2O + 14-methyl-trans-hexa-dec-2-enoyl-ACP  (cytosol)
   Genes: INITIAL GAP FILLING

277. 14-methyl-trans-hexa-dec-2-enoyl-ACP:NADP+ oxidoreductase (A-specific), EC 1.3.1.0
   NADPH + H+ + 14-methyl-trans-hexa-dec-2-enoyl-ACP => NADP + 14-methyl-hexa-decanoyl-ACP  (cytosol)
   Genes: GAP FILLING

278. 4-methyl-3-oxo-pentanoyl-ACP:NADP+ oxidoreductase, EC 1.1.1.0
   NADPH + H+ + 4-methyl-3-oxo-pentanoyl-ACP <=> NADP + 4-methyl-3-hydroxy-pentanoyl-ACP  (cytosol)
   Genes: peg.1838

279. Lysophospholipase L2 (2-acylglycerophosphoglycerol, n-C18:0), EC 3.1.1.5
   H2O + 2-Acyl-sn-glycero-3-phosphoglycerol octadecanoyl <=> H+ + ocdca + Glycerophosphoglycerol  (cytosol)
   Genes: peg.1282 or peg.255 or peg.2867

280. Octadecanoate transport via proton symport
   H+ [extracellular] + ocdca [extracellular] <=> H+ [cytosol] + ocdca [cytosol]
   Genes: GAP FILLING

281. Lysophospholipase L1 (2-acylglycerophosphoglycerol, n-C16:1) (periplasm), EC 3.1.1.5
   H2O + 1-Acyl-sn-glycero-3-phosphoglycerol hexadec-9-enoyl <=> H+ + Glycerophosphoglycerol + hexadecenoate  (cytosol)
   Genes: peg.1282 or peg.255 or peg.2867

282. Lysophospholipase L1 (2-acylglycerophosphoglycerol, n-C18:1) (periplasm), EC 3.1.1.5
   H2O + 1-Acyl-sn-glycero-3-phosphoglycerol octadec-11-enoyl <=> H+ + Glycerophosphoglycerol + octadecenoate  (cytosol)
   Genes: peg.1282 or peg.255 or peg.2867

283. Lysophospholipase L2 (2-acylglycerophosphoglycerol, n-C14:0), EC 3.1.1.5
   H2O + 2-Acyl-sn-glycero-3-phosphoglycerol tetradecanoyl <=> H+ + Glycerophosphoglycerol + Myristic acid  (cytosol)
   Genes: peg.1282 or peg.255 or peg.2867

284. Lysophospholipase L2 (2-acylglycerophosphoglycerol, n-C12:0), EC 3.1.1.5
   H2O + 2-Acyl-sn-glycero-3-phosphoglycerol dodecanoyl <=> H+ + ddca + Glycerophosphoglycerol  (cytosol)
   Genes: peg.1282 or peg.255 or peg.2867

285. Lysophospholipase L2 (2-acylglycerophosphoglycerol, n-C16:1), EC 3.1.1.5
   H2O + 2-Acyl-sn-glycero-3-phosphoglycerol hexadec-9-enoyl <=> H+ + Glycerophosphoglycerol + hexadecenoate  (cytosol)
   Genes: peg.1282 or peg.255 or peg.2867

286. Lysophospholipase L1 (2-acylglycerophosphoglycerol, n-C14:1) (periplasm), EC 3.1.1.5
   H2O + 1-Acyl-sn-glycero-3-phosphoglycerol tetradec-7-enoyl <=> H+ + Glycerophosphoglycerol + tetradecenoate  (cytosol)
   Genes: peg.1282 or peg.255 or peg.2867

287. fatty-acid--CoA ligase (hexadecenoate), peroxisomal, EC 6.2.1.3
   ATP + CoA + H+ + hexadecenoate => PPi + AMP + Hexadecenoyl-CoA  (cytosol)
   Genes: peg.2887

288. fatty-acid--CoA ligase (tetradecanoate), EC 6.2.1.3
   ATP + CoA + H+ + Myristic acid => PPi + AMP + Myristoyl-CoA  (cytosol)
   Genes: peg.2887

289. fatty-acid--CoA ligase (octadecenoate), EC 6.2.1.3
   ATP + CoA + H+ + octadecenoate => PPi + AMP + Octadecenoyl-CoA  (cytosol)
   Genes: peg.2887

290. succinate dehyrdogenase
   FADH2 + Ubiquinone-8 => FAD + Ubiquinol-8  (cytosol)
   Genes: peg.23 and peg.24

291. Lysophospholipase L1 (2-acylglycerophosphoethanolamine, n-C18:0) (periplasm), EC 3.1.1.5
   H2O + H+ + L-2-Lysophosphatidylethanolamine => Glycerophosphoethanolamine + ocdca  (cytosol)
   Genes: peg.1282 or peg.255 or peg.2867

292. (S)-Hydroxyhexanoyl-CoA hydro-lyase, EC 4.2.1.17
   (S)-Hydroxyhexanoyl-CoA <=> H2O + (2E)-Hexenoyl-CoA  (cytosol)
   Genes: peg.1672

293. acyl-CoA dehydrogenase (hexanoyl-CoA), EC 1.3.99.3
   NADH + H+ + (2E)-Hexenoyl-CoA => NAD + Hexanoyl-CoA  (cytosol)
   Genes: peg.1801 or peg.1988

294. FACOAL170(ISO), EC 6.2.1.3
   ATP + CoA + H+ + fa11 => PPi + AMP + fa11coa  (cytosol)
   Genes: peg.2887

295. Propanoate:CoA ligase (ADP-forming), EC 6.2.1.13
   ATP + CoA + Propionate <=> ADP + Phosphate + Propionyl-CoA  (cytosol)
   Genes: peg.1178

296. Dipeptide transport via ABC system (met-ala), EC 3.A.1.5.-
   H2O [cytosol] + ATP [cytosol] + met-L-ala-L [extracellular] => ADP [cytosol] + Phosphate [cytosol] + H+ [cytosol] + met-L-ala-L [cytosol]
   Genes: peg.1103 or peg.1800 or (peg.2479 and peg.2480) or peg.325

297. Dipeptide transport via ABC system (gly-asp), EC 3.6.3.23
   H2O [cytosol] + ATP [cytosol] + gly-asp-L [extracellular] => ADP [cytosol] + Phosphate [cytosol] + H+ [cytosol] + gly-asp-L [cytosol]
   Genes: peg.1103 or peg.1800 or (peg.2479 and peg.2480) or peg.325

298. 1-octadecanoyl-sn-glycerol 3-phosphate O-acyltransferase (n-C18:0), EC 2.3.1.51
   Octadecanoyl-ACP + 1-octadecanoyl-sn-glycerol 3-phosphate => ACP + 1,2-dioctadecanoyl-sn-glycerol 3-phosphate  (cytosol)
   Genes: peg.2652

299. Mercury (Hg+2) ABC transporter
   H2O [cytosol] + ATP [cytosol] + Hg2+ [cytosol] => ADP [cytosol] + Phosphate [cytosol] + H+ [cytosol] + Hg2+ [extracellular]
   Genes: peg.2033 or peg.2099

300. L-Valine-ABC transport, EC 3.6.3.22
   H2O [cytosol] + ATP [cytosol] + L-Valine [extracellular] => ADP [cytosol] + Phosphate [cytosol] + H+ [cytosol] + L-Valine [cytosol]
   Genes: (peg.3097 and peg.3098 and peg.3099 and peg.3100 and peg.3101) or peg.3547

301. Dipeptide transport via ABC system (ala-leu), EC 3.6.3.23, 3.A.1.5.-
   H2O [cytosol] + ATP [cytosol] + Ala-Leu [extracellular] => ADP [cytosol] + Phosphate [cytosol] + H+ [cytosol] + Ala-Leu [cytosol]
   Genes: peg.1103 or peg.1800 or (peg.2479 and peg.2480) or peg.325

302. Nitrous-oxide:(acceptor) oxidoreductase (NO-forming), EC 1.7.99.7
   NADH + 2 H+ + 2 NO <=> H2O + NAD + Nitrous oxide  (cytosol)
   Genes: peg.2373 and peg.2374

303. Deoxyribose transport via ABC system, EC 3.6.3.17
   H2O [cytosol] + ATP [cytosol] + Thyminose [extracellular] => ADP [cytosol] + Phosphate [cytosol] + H+ [cytosol] + Thyminose [cytosol]
   Genes: peg.401 and peg.403

304. ATP:GTP 3'-pyrophosphotransferase, EC 2.7.6.5
   ATP + GTP <=> AMP + Guanosine 5'-triphosphate,3'-diphosphate  (cytosol)
   Genes: peg.1425

305. 10-methyl-undecanoyl-ACP:malonyl-[acyl-carrier-protein] C-acyltransferase (decarboxylating), EC 2.3.1.0
   H+ + Malonyl-acyl-carrierprotein- + 10-methyl-undecanoyl-ACP => CO2 + ACP + 12-methyl-3-oxo-tridecanoyl-ACP  (cytosol)
   Genes: peg.1836 and peg.1840

306. 12-methyl-3-oxo-tridecanoyl-ACP:NADP+ oxidoreductase, EC 1.1.1.0
   NADPH + H+ + 12-methyl-3-oxo-tridecanoyl-ACP <=> NADP + 12-methyl-3-hydroxy-tridecanoyl-ACP  (cytosol)
   Genes: peg.1838

307. Gly-Cys ABC transporters, EC 3.A.1.5.-
   H2O [cytosol] + ATP [cytosol] + Gly-Cys [extracellular] => ADP [cytosol] + Phosphate [cytosol] + Gly-Cys [cytosol]
   Genes: peg.1103 or peg.1800 or (peg.2479 and peg.2480) or peg.325

308. NADPH:protein-disulfide oxidoreductase, EC 1.8.1.8
   NADP + Protein dithiol <=> NADPH + H+ + Protein disulfide  (cytosol)
   Genes: peg.2984

309. Uridine:orthophosphate ribosyltransferase, EC 2.4.2.3
   Phosphate + H+ + Uridine <=> Uracil + Ribose 1-phosphate  (cytosol)
   Genes: peg.3531

310. N-Ribosylnicotinamide:orthophosphate ribosyltransferase, EC 2.4.2.1
   Phosphate + N-Ribosylnicotinamide <=> Nicotinamide + Ribose 1-phosphate  (cytosol)
   Genes: peg.3532

311. Nicotinate D-ribonucleoside:orthophosphate ribosyltransferase, EC 2.4.2.1
   Phosphate + Nicotinate D-ribonucleoside <=> Niacin + Ribose 1-phosphate  (cytosol)
   Genes: peg.3532

312. iron (III) dicitrate transport via ABC system
   H2O [cytosol] + ATP [cytosol] + 2 Citrate [extracellular] + fe3 [extracellular] => ADP [cytosol] + Phosphate [cytosol] + H+ [cytosol] + 2 Citrate [cytosol] + fe3 [cytosol]
   Genes: peg.2420

313. Fe(II):oxygen oxidoreductase, EC 1.16.3.1
   O2 + 4 H+ + 4 Fe2+ <=> 2 H2O + 4 fe3  (cytosol)
   Genes: peg.1116

314. L-Leucine-ABC transport, EC 3.6.3.22
   H2O [cytosol] + ATP [cytosol] + L-Leucine [extracellular] => ADP [cytosol] + Phosphate [cytosol] + H+ [cytosol] + L-Leucine [cytosol]
   Genes: (peg.3097 and peg.3098 and peg.3099 and peg.3100 and peg.3101) or peg.3547

315. Xanthine:NAD+ oxidoreductase, EC 1.17.1.4
   H2O + NAD + HYXN <=> NADH + H+ + XAN  (cytosol)
   Genes: peg.2405 and peg.2406

316. xanthine:NAD+ oxidoreductase, EC 1.17.1.4
   H2O + NAD + XAN <=> NADH + H+ + Urate  (cytosol)
   Genes: peg.2405 and peg.2406

317. Xanthine:oxygen oxidoreductase, EC 1.17.3.2
   H2O + O2 + XAN => H2O2 + Urate  (cytosol)
   Genes: peg.2405

318. XMP:pyrophosphate phosphoribosyltransferase, EC 2.4.2.8
   PRPP + XAN => PPi + XMP  (cytosol)
   Genes: peg.111 or peg.2951

319. aldehyde dehydrogenase (glyoxylate, NAD)
   H2O + NAD + Glyoxalate <=> NADH + 2 H+ + Oxalate  (cytosol)
   Genes: peg.2074

320. Undecaprenyl-diphospho-N-acetylmuramoyl-(N-acetylglucosamine)-, EC 6.3.1.2
   ATP + NH3 + Undecaprenyl-diphospho-N-acetylmuramoyl-(N-acetylglucosamine)-L-alanyl-D-glutamyl-L-lysyl-D-alanyl-D-alanine => ADP + Phosphate + H+ + Undecaprenyl-diphospho-N-acetylmuramoyl-(N-acetylglucosamine)-L-alanyl-D-glutaminyl-L-lysyl-D-alanyl-D-alanine  (cytosol)
   Genes: peg.241

321. ATP:lipoate adenylyltransferase, EC 2.7.7.63
   ATP + H+ + Lipoate <=> PPi + Lipoyl-AMP  (cytosol)
   Genes: peg.2286

322. Dipeptide transport via ABC system (ala-gly), EC 3.6.3.23, 3.A.1.5.-
   H2O [cytosol] + ATP [cytosol] + L-alanylglycine [extracellular] => ADP [cytosol] + Phosphate [cytosol] + H+ [cytosol] + L-alanylglycine [cytosol]
   Genes: peg.1103 or peg.1800 or (peg.2479 and peg.2480) or peg.325

323. NCAIR synthetase and NCAIR mutase
   ATP + H2CO3 + AIR => ADP + Phosphate + H+ + 5'-Phosphoribosyl-4-carboxy-5-aminoimidazole  (cytosol)
   Genes: peg.2757

324. ATP synthase (four protons for one ATP), EC 3.6.3.14
   ADP [cytosol] + Phosphate [cytosol] + 4 H+ [extracellular] <=> H2O [cytosol] + ATP [cytosol] + 3 H+ [cytosol]
   Genes: peg.10 and peg.3570 and peg.3571 and peg.3572 and peg.3573 and peg.3574 and peg.3575 and peg.3576 and peg.9

325. ATP:Sedoheptulose 7-phosphate 1-phosphotransferase, EC 2.7.1.11
   ATP + Sedoheptulose7-phosphate <=> ADP + Sedoheptulose 1,7-bisphosphate  (cytosol)
   Genes: peg.3096

326. Reduced azurin:oxygen oxidoreductase, EC 1.7.2.1
   H2O + NO + Oxidized azurin <=> 2 H+ + Nitrite + Reduced azurin  (cytosol)
   Genes: peg.2380

327. 8-methyl-nonanoyl-ACP:malonyl-[acyl-carrier-protein] C-acyltransferase (decarboxylating), EC 2.3.1.0
   H+ + Malonyl-acyl-carrierprotein- + 8-methyl-nonanoyl-ACP => CO2 + ACP + 10-methyl-3-oxo-undecanoyl-ACP  (cytosol)
   Genes: peg.1836 and peg.1840

328. 10-methyl-3-oxo-undecanoyl-ACP:NADP+ oxidoreductase, EC 1.1.1.0
   NADPH + H+ + 10-methyl-3-oxo-undecanoyl-ACP <=> NADP + 10-methyl-3-hydroxy-undecanoyl-ACP  (cytosol)
   Genes: peg.1838

329. (S)-Hydroxydecanoyl-CoA hydro-lyase, EC 4.2.1.17
   (S)-Hydroxydecanoyl-CoA <=> H2O + (2E)-Decenoyl-CoA  (cytosol)
   Genes: peg.1672

330. acyl-CoA dehydrogenase (decanoyl-CoA), EC 1.3.99.3
   NADH + H+ + (2E)-Decenoyl-CoA => NAD + Decanoyl-CoA  (cytosol)
   Genes: peg.1801 or peg.1988

331. Imidazole acetaldehyde:NAD+ oxidoreductase, EC 1.2.1.3
   H2O + NAD + Imidazole acetaldehyde <=> NADH + 2 H+ + 4-Imidazoleacetate  (cytosol)
   Genes: peg.2074

332. Guanosine-3',5'-bis(diphosphate) 3'-pyrophosphohydrolase, EC 3.1.7.2
   H2O + Guanosine 3',5'-bis(diphosphate) => PPi + GDP  (cytosol)
   Genes: peg.1425

333. Potassium ABC transporter, EC 3.6.3.10, 3.6.3.12, 7.2.2.d
   H2O [cytosol] + ATP [cytosol] + K+ [extracellular] => ADP [cytosol] + Phosphate [cytosol] + H+ [cytosol] + K+ [cytosol]
   Genes: peg.1599 and peg.1600

334. cytochrome oxidase bo3 (ubiquinol-8: 2.5 protons)
   0.5 O2 [cytosol] + 2.5 H+ [cytosol] + Ubiquinol-8 [cytosol] => H2O [cytosol] + 2.5 H+ [extracellular] + Ubiquinone-8 [cytosol]
   Genes: peg.22

335. UDPMurAc(oyl-L-Ala-D-gamma-Glu-L-Lys-D-Ala-D-Ala):undecaprenyl-, EC 2.7.8.13
   Undecaprenylphosphate + UDPMurAc(oyl-L-Ala-D-gamma-Glu-L-Lys-D-Ala-D-Ala) <=> UMP + MurAc(oyl-L-Ala-D-gamma-Glu-L-Lys-D-Ala-D-Ala)-diphospho- undecaprenol  (cytosol)
   Genes: peg.2936

336. ATP:nucleoside-phosphate phosphotransferase, EC 2.7.4.4
   ATP + UMP <=> ADP + UDP  (cytosol)
   Genes: peg.3462

337. UDPMurAc(oyl-L-Ala-D-gamma-Glu-L-Lys-D-Ala-D-Ala):undecaprenyl-, EC 2.7.8.13
   Undecaprenylphosphate + UDP-N-acetylmuramoyl-L-alanyl-D-glutamyl-6-carboxy-L-lysyl-D-alanyl- D-alanine <=> UMP + Undecaprenyl-diphospho-N-acetylmuramoyl-L-alanyl-D-glutamyl-meso-2-6-diaminopimeloyl-D-alanyl-D-alanine  (cytosol)
   Genes: peg.2936

338. UDP-N-acetylglucosamine-N-acetylmuramyl-(pentapeptide)pyrophosphoryl-undecaprenol N-acetylglucosamine transferase, EC 2.4.1.227
   UDP-N-acetylglucosamine + Undecaprenyl-diphospho-N-acetylmuramoyl-L-alanyl-D-glutamyl-meso-2-6-diaminopimeloyl-D-alanyl-D-alanine <=> UDP + Undecaprenyl-diphospho-N-acetylmuramoyl--N-acetylglucosamine-L-ala-D-glu-meso-2-6-diaminopimeloyl-D-ala-D-ala  (cytosol)
   Genes: peg.2932

339. Undecaprenyl-diphospho-N-acetylmuramoyl-(N-acetylglucosamine)-, EC 6.3.1.2
   ATP + NH3 + Undecaprenyl-diphospho-N-acetylmuramoyl--N-acetylglucosamine-L-ala-D-glu-meso-2-6-diaminopimeloyl-D-ala-D-ala => ADP + Phosphate + H+ + Undecaprenyl-diphospho-N-acetylmuramoyl-(N-acetylglucosamine)-L-alanyl-D-glutaminyl-meso-2,6-diaminopimeloyl-D-alanyl-D-alanine  (cytosol)
   Genes: peg.241

340. UDP-N-acetylglucosamine-N-acetylmuramyl-(pentapeptide)pyrophosphoryl-undecaprenol N-acetylglucosamine transferase, EC 2.4.1.227
   UDP-N-acetylglucosamine + MurAc(oyl-L-Ala-D-gamma-Glu-L-Lys-D-Ala-D-Ala)-diphospho- undecaprenol <=> UDP + Undecaprenyl-diphospho-N-acetylmuramoyl-(N-acetylglucosamine)-L-alanyl-gamma-D-glutamyl-L-lysyl-D-alanyl-D-alanine  (cytosol)
   Genes: peg.2932

341. Undecaprenyl-diphospho-N-acetylmuramoyl-(N-acetylglucosamine)-, EC 6.3.1.2
   ATP + NH3 + Undecaprenyl-diphospho-N-acetylmuramoyl-(N-acetylglucosamine)-L-alanyl-gamma-D-glutamyl-L-lysyl-D-alanyl-D-alanine => ADP + Phosphate + H+ + Undecaprenyl-diphospho-N-acetylmuramoyl-(N-acetylglucosamine)-L-alanyl-D-isoglutaminyl-L-lysyl-D-alanyl-D-alanine  (cytosol)
   Genes: peg.241

342. cytochrome-c oxidase (H+/e- = 2), EC 1.9.3.1
   0.5 O2 [cytosol] + 6 H+ [cytosol] + 2 Cytochrome c2+ [cytosol] <=> H2O [cytosol] + 4 H+ [extracellular] + 2 Cytochrome c3+ [cytosol]
   Genes: peg.259 and peg.260 and peg.261

343. Orthophosphate-ABC transport, EC 3.6.3.27, 3.A.1.7.-, 7.3.2.1
   H2O [cytosol] + ATP [cytosol] + Phosphate [extracellular] <=> ADP [cytosol] + 2 Phosphate [cytosol] + H+ [cytosol]
   Genes: peg.1508 and peg.1509 and peg.1511

344. 3-Oxooctodecanoyl-ACP:malonyl-[acyl-carrier-protein] C-acyltransferase (decarboxylating), EC 2.3.1.0
   H+ + hexadecanoyl-acp + Malonyl-acyl-carrierprotein- => CO2 + ACP + 3-Oxooctodecanoyl-ACP  (cytosol)
   Genes: peg.1836 and peg.1840

345. 3-Hydroxyoctodecanoyl-ACP:NADP+ oxidoreductase, EC 1.1.1.0
   NADPH + H+ + 3-Oxooctodecanoyl-ACP <=> NADP + 3-Hydroxyoctodecanoyl-ACP  (cytosol)
   Genes: peg.1838

346. iron (II) transport via ABC system
   H2O [cytosol] + ATP [cytosol] + Fe2+ [extracellular] => ADP [cytosol] + Phosphate [cytosol] + H+ [cytosol] + Fe2+ [cytosol]
   Genes: peg.1698

347. (S)-3-Hydroxytetradecanoyl-CoA hydro-lyase, EC 4.2.1.17
   (S)-3-Hydroxytetradecanoyl-CoA <=> H2O + (2E)-Tetradecenoyl-CoA  (cytosol)
   Genes: peg.1672

348. acyl-CoA dehydrogenase (tetradecanoyl-CoA), EC 1.3.99.3
   NADH + H+ + (2E)-Tetradecenoyl-CoA => NAD + Myristoyl-CoA  (cytosol)
   Genes: peg.1801 or peg.1988

349. Dipeptide transport via ABC system (gly-met), EC 3.6.3.23, 3.A.1.5.-
   H2O [cytosol] + ATP [cytosol] + Gly-Met [extracellular] => ADP [cytosol] + Phosphate [cytosol] + H+ [cytosol] + Gly-Met [cytosol]
   Genes: peg.1103 or peg.1800 or (peg.2479 and peg.2480) or peg.325

350. 4-methyl-pentanoyl-ACP:malonyl-[acyl-carrier-protein] C-acyltransferase (decarboxylating), EC 2.3.1.0
   H+ + Malonyl-acyl-carrierprotein- + 4-methyl-pentanoyl-ACP => CO2 + ACP + 6-methyl-3-oxo-heptanoyl-ACP  (cytosol)
   Genes: peg.1836 and peg.1840

351. 6-methyl-3-oxo-heptanoyl-ACP:NADP+ oxidoreductase, EC 1.1.1.0
   NADPH + H+ + 6-methyl-3-oxo-heptanoyl-ACP <=> NADP + 6-methyl-3-hydroxy-heptanoyl-ACP  (cytosol)
   Genes: peg.1838

352. Gly-Try ABC transporters, EC 3.A.1.5.-
   H2O [cytosol] + ATP [cytosol] + Gly-Tyr [extracellular] => ADP [cytosol] + Phosphate [cytosol] + Gly-Tyr [cytosol]
   Genes: peg.1103 or peg.1800 or (peg.2479 and peg.2480) or peg.325

353. 1-tetradec-7-enoyl-sn-glycerol 3-phosphate O-acyltransferase (n-C14:1), EC 2.3.1.51
   Tetradecenoyl-ACP + 1-tetradec-7-enoyl-sn-glycerol 3-phosphate => ACP + 1,2-ditetradec-7-enoyl-sn-glycerol 3-phosphate  (cytosol)
   Genes: peg.2652

354. CDP-diacylglycerol synthetase (n-C14:1), EC 2.7.7.41
   CTP + 1,2-ditetradec-7-enoyl-sn-glycerol 3-phosphate <=> PPi + CDP-1,2-ditetradec-7-enoylglycerol  (cytosol)
   Genes: peg.2651 or peg.3465

355. Phosphatidylserine syntase (n-C14:1), EC 2.7.8.8
   L-Serine + CDP-1,2-ditetradec-7-enoylglycerol => CMP + H+ + phosphatidylserine ditetradec-7-enoyl  (cytosol)
   Genes: peg.441

356. CDP-Diacylglycerol pyrophostatase (n-C14:1), EC 3.6.1.26
   H2O + CDP-1,2-ditetradec-7-enoylglycerol => CMP + 1,2-ditetradec-7-enoyl-sn-glycerol 3-phosphate  (cytosol)
   Genes: peg.472